Caffeine metabolism in Bacillus cereus BAG3X2 2
Subsystem of AGORA2 Bacillus cereus BAG3X2 2, a genome-scale metabolic model of Bacillus cereus BAG3X2 2, version 2.01. It holds 4 reactions and 1 gene.

1. 1,7-dimethylxanthine:oxygen oxidoreductase
   Water + O2 + Paraxanthine -> 1,7-Dimethyluric acid + Hydrogen peroxide  (cytosol)
   Genes: WP_000940073.1

2. 1-methylxanthine:oxygen oxidoreductase
   1-Methylxanthine + Water + O2 -> 1-Methyluric acid + Hydrogen peroxide  (cytosol)
   Genes: WP_000940073.1

3. 3,7-dimethylxanthine:oxygen oxidoreductase
   3,7-Dimethylxanthine + Water + O2 -> 3,7-Dimethyluric acid + Hydrogen peroxide  (cytosol)
   Genes: WP_000940073.1

4. 7-methylxanthine:oxygen oxidoreductase
   7-Methylxanthine + Water + O2 -> 7-Methyluric acid + Hydrogen peroxide  (cytosol)
   Genes: WP_000940073.1